One subsystem of Path2Models BMID000000142250, a genome-scale metabolic model of Escherichia coli O55:H7 str. RM12579: 18 reactions and 18 genes.
The model assigns no subsystems; reactions are grouped by the KEGG pathway of their KEGG reaction, so a group may be only a fragment of its pathway. Arrows are two-way because the pipeline did not curate directions.

1. Biotinyl-5'-AMP:apo-[carboxylase] ligase (AMP-forming), EC 6.3.4.10, 6.3.4.11, 6.3.4.15, 6.3.4.9
   H(+) + AMP + Holo-[carboxylase] ⇌ biotinyl-5'-AMP + Apo-[carboxylase]  (intracellular)
   Genes: ECO55CA74_22940
   KEGG R05145

2. biotin:CoA ligase (AMP-forming), EC 6.2.1.11, 6.3.4.10, 6.3.4.11, 6.3.4.15, 6.3.4.9
   H(+) + ATP + biotin ⇌ diphosphate(3-) + biotinyl-5'-AMP  (intracellular)
   Genes: ECO55CA74_22940
   KEGG R01074

3. 7,8-Diaminononanoate:carbon-dioxide cyclo-ligase, EC 6.3.3.3
   3 H(+) + dethiobiotin(1-) + ADP + phosphate ⇌ 7,8-diaminononanoate cation + CO(2) + ATP  (intracellular)
   Genes: ECO55CA74_04880 or ECO55CA74_09755
   KEGG R03182

4. 6-Carboxyhexanoyl-CoA:L-alanine C-carboxyhexanoyltransferase (decarboxylating), EC 2.3.1.47
   H(+) + L-alanine zwitterion + pimeloyl-CoA(5-) ⇌ 8-amino-7-oxononanoic acid zwitterion + CoA + CO(2)  (intracellular)
   Genes: ECO55CA74_04870 or ECO55CA74_17640
   KEGG R03210

5. S-Adenosyl-L-methionine:8-amino-7-oxononanoate aminotransferase, EC 2.6.1.62
   8-amino-7-oxononanoic acid zwitterion + S-adenosyl-L-methionine ⇌ 7,8-diaminononanoate cation + S-adenosyl-4-methylthio-2-oxobutanoate  (intracellular)
   Genes: ECO55CA74_04860
   KEGG R03231

6. RXN-11484.c, EC 2.3.1.47
   8-amino-7-oxononanoic acid zwitterion + CO(2) + holo-[acyl-carrier protein] ⇌ Pimelyl-[acyl-carrier protein] + L-alanine zwitterion  (intracellular)
   Genes: ECO55CA74_04870 or ECO55CA74_17640
   KEGG R10124

7. pimelyl-[acyl-carrier protein] methyl ester hydrolase, EC 3.1.1.85
   Pimelyl-[acyl-carrier protein] + methanol ⇌ Pimelyl-[acyl-carrier protein] methyl ester + H2O  (intracellular)
   Genes: ECO55CA74_19620
   KEGG R09725

8. pimelyl-[acyl-carrier protein]-methyl-ester:NADP+ oxidoreductase, EC 1.3.1.10
   H(+) + NADPH + Enoylpimeloyl-[acp] methyl ester ⇌ Pimelyl-[acyl-carrier protein] methyl ester + NADP(+)  (intracellular)
   Genes: ECO55CA74_07935
   KEGG R10122

9. 3-hydroxyglutaryl-[acp]-methyl-ester:NADP+ oxidoreductase, EC 1.1.1.100
   H(+) + NADPH + 3-Ketoglutaryl-[acp] methyl ester ⇌ NADP(+) + 3-Hydroxyglutaryl-[acp] methyl ester  (intracellular)
   Genes: ECO55CA74_06600 or ECO55CA74_20050
   KEGG R10116

10. 3-hydroxyglutaryl-[acp]-methyl-ester hydro-lyase, EC 4.2.1.59
   H2O + Enoylglutaryl-[acp] methyl ester ⇌ 3-Hydroxyglutaryl-[acp] methyl ester  (intracellular)
   Genes: ECO55CA74_00880
   KEGG R10117

11. glutaryl-[acp]-methyl-ester:NADP+ oxidoreductase, EC 1.3.1.10
   H(+) + NADPH + Enoylglutaryl-[acp] methyl ester ⇌ NADP(+) + Glutaryl-[acp] methyl ester  (intracellular)
   Genes: ECO55CA74_07935
   KEGG R10118

12. glutaryl-[acp]-methyl-ester:malonyl-[acyl-carrier protein] C-acyltransferase (decarboxylating), EC 2.3.1.179, 2.3.1.41
   CO(2) + holo-[acyl-carrier protein] + 3-Ketopimeloyl-[acp] methyl ester ⇌ carboxyacetyl-[acyl-carrier protein] + Glutaryl-[acp] methyl ester  (intracellular)
   Genes: ECO55CA74_14175 or ECO55CA74_20040 or ECO55CA74_06610 or ECO55CA74_20055
   KEGG R10119

13. S-adenosyl-L-methionine:malonyl-CoA O-methyltransferase, EC 2.1.1.197
   H(+) + S-adenosyl-L-homocysteine + Malonyl-[acp] methyl ester ⇌ S-adenosyl-L-methionine + carboxyacetyl-[acyl-carrier protein]  (intracellular)
   Genes: ECO55CA74_04875
   KEGG R09543

14. dethiobiotin:sulfur sulfurtransferase, EC 2.8.1.6
   2 H(+) + dethiobiotin(1-) + 2 S-adenosyl-L-methionine + 2 e(-) + a sulfur acceptor ⇌ biotin + 2 5'-deoxyadenosine + 2 L-methionine zwitterion  (intracellular)
   Genes: ECO55CA74_04865
   KEGG R01078

15. Biotin sulfoxide reductase, EC 1.-.-.-
   H2O + biotin + NADP(+) ⇌ H(+) + biotinate sulfoxide + NADPH  (intracellular)
   Genes: ECO55CA74_20550
   KEGG R10127

16. malonyl-[acyl-carrier protein]-methyl-ester:malonyl-[acyl-carrier protein] C-acyltransferase, EC 2.3.1.179, 2.3.1.41
   CO(2) + holo-[acyl-carrier protein] + 3-Ketoglutaryl-[acp] methyl ester ⇌ carboxyacetyl-[acyl-carrier protein] + Malonyl-[acp] methyl ester  (intracellular)
   Genes: ECO55CA74_14175 or ECO55CA74_20040 or ECO55CA74_06610 or ECO55CA74_20055
   KEGG R10115

17. 3-hydroxypimeloyl-[acp]-methyl-ester:NADP+ oxidoreductase, EC 1.1.1.100
   H(+) + NADPH + 3-Ketopimeloyl-[acp] methyl ester ⇌ NADP(+) + 3-Hydroxypimeloyl-[acp] methyl ester  (intracellular)
   Genes: ECO55CA74_06600 or ECO55CA74_20050
   KEGG R10120

18. 3-hydroxypimeloyl-[acp]-methyl-ester hydro-lyase, EC 4.2.1.59
   H2O + Enoylpimeloyl-[acp] methyl ester ⇌ 3-Hydroxypimeloyl-[acp] methyl ester  (intracellular)
   Genes: ECO55CA74_00880
   KEGG R10121

Subsystem: Biotin metabolism